One subsystem of 2014_07_24_model (marichards/methanococcus), a genome-scale metabolic model of Methanococcus maripaludis S2: 15 reactions and 8 genes.
The model file names no subsystems; reactions are grouped by the subsystem or pathway that their identifiers have in BiGG, VMH, KEGG or MetaCyc, so a group may be only a fragment of its pathway.

1. L-Tyrosine:2-oxoglutarate aminotransferase, EC 2.6.1.1, 2.6.1.5, 2.6.1.57
   2-Oxoglutarate + L-Tyrosine <=> L-Glutamate + p-hydroxyphenylpyruvate  (cytosol)
   Genes: 267377.1.peg.1072 or (267377.1.peg.1216 and 267377.1.peg.1527)

2. chorismate pyruvate-lyase (4-hydroxybenzoate-forming), EC 4.1.3.40
   Chorismate => Pyruvate + 4-Hydroxybenzoate  (cytosol)
   Genes: 267377.1.peg.543

3. Hydroxybenzoate octaprenyltransferase, EC 2.5.1.-, 2.5.1.39
   4-Hydroxybenzoate + Farnesylfarnesylgeraniol => PPi + 3-Octaprenyl-4-hydroxybenzoate  (cytosol)

4. Octaprenyl-hydroxybenzoate decarboxylase, EC 4.1.1.-
   H + 3-Octaprenyl-4-hydroxybenzoate => CO2 + 2-Octaprenylphenol  (cytosol)
   Genes: 267377.1.peg.1288 and 267377.1.peg.1552

5. O-succinylbenzoate-CoA synthase, EC 4.2.1.113
   H2O + Succinylbenzoate <=> SHCHC  (cytosol)

6. rxn03397_c0, EC 2.1.1.201
   S-Adenosyl-L-methionine + 2-Octaprenyl-6-methoxy-1_4-benzoquinone => H + S-Adenosyl-homocysteine + 2-Octaprenyl-3-methyl-6-methoxy-1_4-benzoquinone  (cytosol)
   Genes: 267377.1.peg.497

7. 2-Octaprenyl-3-methyl-6-methoxy-1,4-benzoquinone ,NADPH2:oxygen, EC 1.14.13.-
   NADPH + O2 + 2-Octaprenyl-3-methyl-6-methoxy-1_4-benzoquinone => H2O + NADP + 2-Octaprenyl-3-methyl-5-hydroxy-6-methoxy-1_4-benzoquinone  (cytosol)
   Genes: 267377.1.peg.388

8. 3-demethylubiquinone-9 3-o-methyltransferase, EC 2.1.1.64
   S-Adenosyl-L-methionine + 2-Octaprenyl-3-methyl-5-hydroxy-6-methoxy-1_4-benzoquinone => S-Adenosyl-homocysteine + Ubiquinone-8  (cytosol)

9. 2-octaprenyl-6-hydroxyphenol methylase, EC 2.1.1.222
   S-Adenosyl-L-methionine + 2-Octaprenyl-6-hydroxyphenol => H + S-Adenosyl-homocysteine + 2-Octaprenyl-6-methoxyphenol  (cytosol)

10. O-Succinylbenzoate:CoA ligase (AMP-forming), EC 6.2.1.26
   H + CoA + ATP + Succinylbenzoate <=> PPi + AMP + Succinylbenzoyl-CoA  (cytosol)

11. rxn05024, EC 4.1.3.36
   H + Succinylbenzoyl-CoA => H2O + 1_4-Dihydroxy-2-naphthoyl-CoA  (cytosol)

12. rxn05023, EC 3.1.2.28
   H2O + 1_4-Dihydroxy-2-naphthoyl-CoA => H + CoA + 1-4-Dihydroxy-2-naphthoate  (cytosol)

13. Chorismate hydroxymutase, EC 5.4.4.2, 5.4.99.6
   Chorismate <=> Isochorismate  (cytosol)

14. 2-succinyl-5-enolpyruvyl-6-hydroxy-3-cyclohexene-1-carboxylate, EC 2.2.1.9
   H + 2-Oxoglutarate + Isochorismate => CO2 + 2-Succinyl-5-enolpyruvyl-6-hydroxy-3-cyclohexene-1-carboxylate  (cytosol)

15. 2-succinyl-6-hydroxy-2,4-cyclohexadiene-1-carboxylate synthase, EC 4.2.99.20
   2-Succinyl-5-enolpyruvyl-6-hydroxy-3-cyclohexene-1-carboxylate => Pyruvate + SHCHC  (cytosol)

Genes: 267377.1.peg.1072, 267377.1.peg.1216, 267377.1.peg.1527, 267377.1.peg.543, 267377.1.peg.1288, 267377.1.peg.1552, 267377.1.peg.388, 267377.1.peg.497

Subsystem: Ubiquinone and other terpenoid-quinone biosynthesis